One subsystem of kaleta_new (LewisLabUCSD/celegans_reconciliation), a genome-scale metabolic model of Caenorhabditis elegans: 5 reactions and 7 genes.

reaction | equation | compartment | EC | gene rule | PMID
Lysophospholipase | H2O + 1-lysophosphatidylcholine <=> sn-Glycero-3-phosphocholine + H+ + R total | cytosol | 3.1.1.5 | nte-2 | -
Glycerophosphodiester phosphodiesterase | H2O + sn-Glycero-3-phosphocholine => Choline + Glycerol 3-phosphate + H+ | cytosol | 3.1.4.46 | (T09B9.3) or (T22G5.1) or (F55C5.2) or (T12B3.3) or (ZC155.4) | -
Glycerone kinase | Dihydroxyacetone + ATP => Dihydroxyacetone phosphate + 2 H+ + ADP | cytosol | 2.7.1.29 | W02H5.8 | -
Glycerone kinase | Dihydroxyacetone + ATP => Dihydroxyacetone phosphate + 2 H+ + ADP | nucleus | 2.7.1.29 | W02H5.8 | -
RXN909 219 c | H2O + 1-acyl-2-lyso-glycerophosphocholine => sn-Glycero-3-phosphocholine + fatty acid | cytosol | 3.1.1.5 | nte-2 | -

Genes: nte-2, W02H5.8, T09B9.3, T22G5.1, F55C5.2, T12B3.3, ZC155.4

Subsystem: glycerol degradation